One subsystem of LPL_RA12 (Devlin-Moyer/macaw), a genome-scale metabolic model of Lactiplantibacillus plantarum WCFS1: 27 reactions and 53 genes.

- ATP + Oxaloacetate ⇌ ADP + CO2 + Phosphoenolpyruvate in the system. ATP:oxaloacetate carboxy-lyase (transphosphorylating;phosphoenolpyruvate-forming) (EC 4.1.1.49), encoded by lp_3418.
- ATP + Pyruvate ⇌ ADP + Phosphoenolpyruvate in the system. ATP:pyruvate 2-O-phosphotransferase (EC 2.7.1.40), encoded by lp_1897.
- 2-Phospho-D-glycerate ⇌ H2O + Phosphoenolpyruvate in the system. 2-phospho-D-glycerate hydro-lyase (phosphoenolpyruvate-forming) (EC 4.2.1.11), encoded by lp_0792 or lp_1920.
- NAD+ + (S)-Lactate ⇌ NADH + Pyruvate + H+ in the system. (S)-Lactate:NAD+ oxidoreductase (EC 1.1.1.27), encoded by lp_0350 or lp_0537 or lp_1101 or lp_1245 or lp_2349.
- Pyruvate + Thiamin diphosphate ⇌ CO2 + 2-(alpha-Hydroxyethyl)thiamine diphosphate in the system. pyruvate:thiamin diphosphate acetaldehydetransferase (decarboxylating) (EC 1.2.4.1, 2.2.1.6, 4.1.1.1), encoded by lp_2154 or lp_2153 or lp_1005.
- 2-(alpha-Hydroxyethyl)thiamine diphosphate + Enzyme N6-(lipoyl)lysine ⇌ Thiamin diphosphate + [Dihydrolipoyllysine-residue acetyltransferase] S-acetyldihydrolipoyllysine in the system. 2-(alpha-Hydroxyethyl)thiamine diphosphate:lipoamide (EC 1.2.4.1), encoded by lp_2154 or lp_2153.
- Acetyl-CoA + Enzyme N6-(dihydrolipoyl)lysine ⇌ CoA + [Dihydrolipoyllysine-residue acetyltransferase] S-acetyldihydrolipoyllysine in the system. acetyl-CoA:enzyme N6-(dihydrolipoyl)lysine S-acetyltransferase (EC 2.3.1.12), encoded by lp_2152.
- NAD+ + Ethanol ⇌ NADH + H+ + Acetaldehyde in the system. ethanol:NAD+ oxidoreductase (EC 1.1.1.1, 1.1.1.71), encoded by lp_0082 or lp_1665 or lp_2873 or lp_3662.
- D-Glucose 1-phosphate ⇌ alpha-D-Glucose 6-phosphate in the system. alpha-D-Glucose 1-phosphate 1,6-phosphomutase (EC 5.4.2.2, 5.4.2.5), encoded by lp_0764.
- ATP + alpha-D-Glucose ⇌ ADP + alpha-D-Glucose 6-phosphate in the system. ATP:alpha-D-glucose 6-phosphotransferase (EC 2.7.1.1, 2.7.1.2), encoded by lp_1573.
- alpha-D-Glucose 6-phosphate ⇌ beta-D-Glucose 6-phosphate in the system. alpha-D-Glucose 6-phosphate ketol-isomerase (EC 5.1.3.15, 5.3.1.9), encoded by lp_2502.
- ATP + beta-D-Glucose ⇌ ADP + beta-D-Glucose 6-phosphate in the system. ATP:beta-D-glucose 6-phosphotransferase (EC 2.7.1.1, 2.7.1.2), encoded by lp_1573.
- beta-D-Glucose 6-phosphate ⇌ beta-D-Fructose 6-phosphate in the system. beta-D-Glucose 6-phosphate ketol-isomerase (EC 5.3.1.9), encoded by lp_2502.
- alpha-D-Glucose 6-phosphate ⇌ beta-D-Fructose 6-phosphate in the system. alpha-D-Glucose 6-phosphate ketol-isomerase (EC 5.3.1.9), encoded by lp_2502.
- ATP + beta-D-Fructose 6-phosphate ⇌ ADP + beta-D-Fructose 1,6-bisphosphate in the system. ATP:D-fructose-6-phosphate 1-phosphotransferase (EC 2.7.1.11), encoded by lp_1898.
- beta-D-Fructose 1,6-bisphosphate ⇌ Glycerone phosphate + D-Glyceraldehyde 3-phosphate in the system. beta-D-fructose-1,6-bisphosphate D-glyceraldehyde-3-phosphate-lyase (glycerone-phosphate-forming) (EC 4.1.2.13), encoded by lp_0330.
- D-Glyceraldehyde 3-phosphate ⇌ Glycerone phosphate in the system. D-glyceraldehyde-3-phosphate aldose-ketose-isomerase (EC 5.3.1.1), encoded by lp_0791.
- NAD+ + Orthophosphate + D-Glyceraldehyde 3-phosphate ⇌ NADH + H+ + 3-Phospho-D-glyceroyl phosphate in the system. D-glyceraldehyde-3-phosphate:NAD+ oxidoreductase (phosphorylating) (EC 1.2.1.12, 1.2.1.59), encoded by lp_0789.
- ATP + 3-Phospho-D-glycerate ⇌ ADP + 3-Phospho-D-glyceroyl phosphate in the system. ATP:3-phospho-D-glycerate 1-phosphotransferase (EC 2.7.2.3), encoded by lp_0790.
- 2-Phospho-D-glycerate ⇌ 3-Phospho-D-glycerate in the system. D-phosphoglycerate 2,3-phosphomutase (EC 5.4.2.11, 5.4.2.12), encoded by lp_0597 or lp_3170 or lp_0205 or lp_0900 or lp_0901 or lp_0971 or lp_1785 or lp_2170 or lp_2785 or lp_2868.
- alpha-D-Glucose ⇌ beta-D-Glucose in the system. D-glucose 1-epimerase (EC 5.1.3.3), encoded by lp_0826 or lp_1731 or lp_3487.
- D-Glucose + Protein N(pi)-phospho-L-histidine → Protein histidine + alpha-D-Glucose 6-phosphate in the system. protein-N(pi)-phosphohistidine:D-glucose 6-phosphotransferase (EC 2.7.1.199), encoded by lp_0884 or lp_3008 or lp_3520.
- Salicin + Protein N(pi)-phospho-L-histidine → Protein histidine + Salicin 6-phosphate in the system. protein-N(pi)-phosphohistidine:salicin 6-phosphotransferase (EC 2.7.1.-), encoded by lp_0884 or lp_3008 or lp_3520.
- H2O + Salicin 6-phosphate → beta-D-Glucose 6-phosphate + Salicyl alcohol in the system. Salicin 6-phosphate glucohydrolase (EC 3.2.1.86), encoded by lp_0440 or lp_0906 or lp_1401 or lp_2777 or lp_2778 or lp_3011 or lp_3132 or lp_3512 or lp_3525 or lp_3526 or lp_3629.
- Protein N(pi)-phospho-L-histidine + Arbutin → Protein histidine + Arbutin 6-phosphate in the system. protein-N(pi)-phosphohistidine:arbutin 6-phosphotransferase (EC 2.7.1.-), encoded by lp_0884 or lp_3008 or lp_3520.
- H2O + Arbutin 6-phosphate → Hydroquinone + beta-D-Glucose 6-phosphate in the system. Arbutin 6-phosphate glucohydrolase (EC 3.2.1.86), encoded by lp_0440 or lp_0906 or lp_1401 or lp_2777 or lp_2778 or lp_3011 or lp_3132 or lp_3512 or lp_3525 or lp_3526 or lp_3629.
- NAD+ + Enzyme N6-(dihydrolipoyl)lysine ⇌ NADH + H+ + Enzyme N6-(lipoyl)lysine in the system. enzyme N6-(dihydrolipoyl)lysine:NAD+ oxidoreductase (EC 1.8.1.4), encoded by lp_2151.

Genes: lp_2154, lp_2153, lp_1005, lp_1897, lp_3418, lp_0792, lp_1920, lp_0350, lp_0537, lp_1101, lp_1245, lp_2349, lp_0082, lp_1665, lp_2873, lp_3662, lp_0764, lp_0791, lp_0789, lp_0330, lp_0790, lp_0597, lp_3170, lp_0205, lp_0900, lp_0901, lp_0971, lp_1785, lp_2170, lp_2785, lp_2868, lp_1573, lp_0826, lp_1731, lp_3487, lp_2152, lp_0884, lp_3008, lp_3520, lp_2502, lp_1898, lp_0440, lp_0906, lp_1401, lp_2777, lp_2778, lp_3011, lp_3132, lp_3512, lp_3525, lp_3526, lp_3629, lp_2151

Subsystem: Glycolysis / Gluconeogenesis